Pentose and glucuronate interconversions in Sarcina nov ERR2221241
Subsystem of AGORA2 Sarcina nov ERR2221241, a genome-scale metabolic model of Sarcina nov ERR2221241, version 2.01. It holds 7 reactions and 6 genes.

1. glucuronate isomerase (D-glucuronate) (GUI1), EC 5.3.1.12
   D-glucuronate ⇌ D-Fructuronate  (cytosol)
   Genes: ERR2221241.contigs.RAST.CDS.638
   MetaNetX MNXR2849

2. Mannonate oxidoreductase (MANAO), EC 1.1.1.57
   D-Mannonate + Nicotinamide adenine dinucleotide ⇌ D-Fructuronate + proton + Nicotinamide adenine dinucleotide - reduced  (cytosol)
   Genes: ERR2221241.contigs.RAST.CDS.635
   MetaNetX MNXR3421

3. glucuronate isomerase (D-galacturonate) (GUI2), EC 5.3.1.12
   D-Galacturonate ⇌ D-Tagaturonate  (cytosol)
   Genes: ERR2221241.contigs.RAST.CDS.638
   MetaNetX MNXR84894

4. Lacaldehyde reductase (R-propane-1,2-diol forming), NADPH (LCARRy), EC 1.1.1.21
   proton + (R)-lactaldehyde + Nicotinamide adenine dinucleotide phosphate - reduced ⇌ (R)-propane-1,2-diol + Nicotinamide adenine dinucleotide phosphate  (cytosol)
   Genes: ERR2221241.contigs.RAST.CDS.2286
   MetaNetX MNXR15079

5. D-mannonate hydrolyase (MNNH), EC 4.2.1.8
   D-Mannonate → 2-Dehydro-3-deoxy-D-gluconate + Water  (cytosol)
   Genes: ERR2221241.contigs.RAST.CDS.637
   MetaNetX MNXR3617

6. 2-dehydro-3-deoxygluconokinase (DDGLK), EC 2.7.1.178, 2.7.1.45
   2-Dehydro-3-deoxy-D-gluconate + ATP → 2-Dehydro-3-deoxy-D-gluconate 6-phosphate + ADP + proton  (cytosol)
   Genes: ERR2221241.contigs.RAST.CDS.632

7. L-ribulose-phosphate 4-epimerase (RBP4E), EC 5.1.3.4
   L-Ribulose 5-phosphate ⇌ D-xylulose 5-phosphate(2-)  (cytosol)
   Genes: ERR2221241.contigs.RAST.CDS.1507
   MetaNetX MNXR4588